De Novo Triacylglycerol Biosynthesis TG(20:0/20:4(5Z,8Z,11Z,14Z)/16:1(9Z)) (SMP0019253, PW020128)

Organism: Homo sapiens
Category: Metabolite Pathway / Metabolic

Summary
A triglyceride (TG, triacylglycerol, TAG, or triacylglyceride) is an ester derived from glycerol and three fatty acids. Triglycerides are the main constituents of body fat in humans and other animals, as well as vegetable fat. They are also present in the blood to enable the bidirectional transference of adipose fat and blood glucose from the liver, and are a major component of human skin oils. (Wikipedia) De novo biosynthesis of triglycerides is also known as the phosphatidic acid pathway, and it is mainly associated with the liver and adipose tissue. All membrane-localized enzymes are coloured dark green in the image. First, dihydroxyacetone phosphate (or glycerone phosphate) from glycolysis is used by the cytosolic enzyme glycerol-3-phosphate dehydrogenase [NAD(+)] to synthesize sn-glycerol 3-phosphate. Second, the mitochondrial outer membrane enzyme glycerol-3-phosphate acyltransferase esterifies an acyl-group to the sn-1 position of sn-glycerol 3-phosphate to form 1-acyl-sn-glycerol 3-phosphate (lysophosphatidic acid or LPA). The next three steps are localized to the endoplasmic reticulum membrane. The enzyme 1-acyl-sn-glycerol-3-phosphate acyltransferase converts LPA into phosphatidic acid (1,2-diacyl-sn-glycerol 3-phosphate) by esterifying an acyl-group to the sn-2 position of the glycerol backbone. Next, magnesium-dependent phosphatidate phosphatase catalyzes the conversion of phosphatidic acid into diacylglycerol. Last, the enzyme diacylglycerol O-acyltransferase synthesizes triacylglycerol from diacylglycerol and a fatty acyl-CoA.

Reactions and transport
1. NADH + Dihydroxyacetone phosphate + Hydrogen Ion => NAD + Glycerol 3-phosphate; catalysed by Glycerol-3-phosphate dehydrogenase [NAD(+)], cytoplasmic (GPD1)
2. Eicosanoyl-CoA + Glycerol 3-phosphate => Coenzyme A + LPA(20:0/0:0); catalysed by Glycerol-3-phosphate acyltransferase 1, mitochondrial (GPAM)
3. LPA(20:0/0:0) + Arachidonyl-CoA => Coenzyme A + PA(20:0/20:4(5Z,8Z,11Z,14Z)); catalysed by 1-acyl-sn-glycerol-3-phosphate acyltransferase alpha (AGPAT1)
4. Water + PA(20:0/20:4(5Z,8Z,11Z,14Z)) => DG(20:0/20:4(5Z,8Z,11Z,14Z)/0:0) + Phosphate; catalysed by Phosphatidate phosphatase LPIN1 (LPIN1)
5. DG(20:0/20:4(5Z,8Z,11Z,14Z)/0:0) + Palmitoleyl-CoA => Coenzyme A + TG(20:0/20:4(5Z,8Z,11Z,14Z)/16:1(9Z)); catalysed by Diacylglycerol O-acyltransferase 1 (DGAT1)

Linked pathways
Glycolysis via Dihydroxyacetone phosphate

Proteins
Glycerol-3-phosphate acyltransferase 1, mitochondrial (GPAM, Q9HCL2); Glycerol-3-phosphate dehydrogenase [NAD(+)], cytoplasmic (GPD1, P21695); 1-acyl-sn-glycerol-3-phosphate acyltransferase alpha (AGPAT1, Q99943); Diacylglycerol O-acyltransferase 1 (DGAT1, O75907); Phosphatidate phosphatase LPIN1 (LPIN1, Q14693)

Metabolites
Arachidonyl-CoA; Coenzyme A; DG(20:0/20:4(5Z,8Z,11Z,14Z)/0:0); Dihydroxyacetone phosphate; Eicosanoyl-CoA; Glycerol 3-phosphate; Hydrogen Ion; LPA(20:0/0:0); NAD; NADH; PA(20:0/20:4(5Z,8Z,11Z,14Z)); Palmitoleyl-CoA; Phosphate; TG(20:0/20:4(5Z,8Z,11Z,14Z)/16:1(9Z)); Water

References
PMID 18238778, PMID 21873652, PMID 16214399, PMID 8944226, PMID 24549054, PMID 7772607, PMID 14702039, PMID 17974005